Cardiolipin Biosynthesis CL(18:2(9Z,12Z)/20:2(11Z,14Z)/20:3(11Z,14Z,17Z)/22:6(4Z,7Z,10Z,13Z,16Z,19Z)) (SMP0218044)

Organism: Homo sapiens
Category: Metabolite Pathway / Metabolic

Description:
Cardiolipin (CL) is an important component of the inner mitochondrial membrane where it constitutes about 20% of the total lipid composition. It is essential for the optimal function of numerous enzymes that are involved in mitochondrial energy metabolism (Wikipedia). Cardiolipin biosynthesis occurs mainly in the mitochondria, but there also exists an alternative synthesis route for CDP-diacylglycerol that takes place in the endoplasmic reticulum. This second route may supplement this pathway. All membrane-localized enzymes are coloured dark green in the image. First, dihydroxyacetone phosphate (or glycerone phosphate) from glycolysis is used by the cytosolic enzyme glycerol-3-phosphate dehydrogenase [NAD(+)] to synthesize sn-glycerol 3-phosphate. Second, the mitochondrial outer membrane enzyme glycerol-3-phosphate acyltransferase esterifies an acyl-group to the sn-1 position of sn-glycerol 3-phosphate to form 1-acyl-sn-glycerol 3-phosphate (lysophosphatidic acid or LPA). Third, the enzyme 1-acyl-sn-glycerol-3-phosphate acyltransferase converts LPA into phosphatidic acid (PA or 1,2-diacyl-sn-glycerol 3-phosphate) by esterifying an acyl-group to the sn-2 position of the glycerol backbone. PA is then transferred to the inner mitochondrial membrane to continue cardiolipin synthesis. Fourth, magnesium-dependent phosphatidate cytidylyltransferase catalyzes the conversion of PA into CDP-diacylglycerol. Fifth, CDP-diacylglycerol--glycerol-3-phosphate 3-phosphatidyltransferase synthesizes phosphatidylglycerophosphate (PGP). Sixth, phosphatidylglycerophosphatase and protein-tyrosine phosphatase dephosphorylates PGP to form phosphatidylglycerol (PG). Last, cardiolipin synthase catalyzes the synthesis of cardiolipin by transferring a phosphatidyl group from a second CDP-diacylglycerol to PG. It requires a divalent metal cation cofactor.

References:
PMID 16678169, PMID 21173190, PMID 22409430, PMID 18238778, PMID 16460752, PMID 24549054, PMID 7772607, PMID 14702039, PMID 17974005